One subsystem of 1056_or_mb1_mdr_rdr_dp_mb2_lib_bz_fix (JorgeAEP/JorgeEspejel_MasterThesis), a genome-scale metabolic model of an organism or community that the file does not name: 3 reactions and 3 genes.
The model file names no subsystems; reactions are grouped by the subsystem or pathway that their identifiers have in BiGG, VMH, KEGG or MetaCyc, so a group may be only a fragment of its pathway.

1. ALDH_1
   H2O + (S)-Methylmalonate semialdehyde + NAD+ <-> 2 H+ + Methylmalonate + NADH  (cytosol)

2. GCDH
   Glutaryl-CoA mitochondria <-> Crotonoyl-CoA + H+ + CO2  (cytosol)
   Genes: LGNGDG_01871

3. OGDE1
   2 Oxoadipate + Lipoamide + H+ -> S-Glutaryldihydrolipoamide + CO2  (cytosol)
   Genes: LGNGDG_03988 or LGNGDG_03989

Genes: LGNGDG_01871, LGNGDG_03988, LGNGDG_03989

Subsystem: Lysine degradation